One subsystem of FNEB7-bin-4 (celawson87/reverseEcology), a genome-scale metabolic model of an organism or community that the file does not name: 4 reactions and 3 genes.
The model file names no subsystems; reactions are grouped by the subsystem or pathway that their identifiers have in BiGG, VMH, KEGG or MetaCyc, so a group may be only a fragment of its pathway.

reaction | equation | compartment | EC | gene rule | PMID
(S)-3-Hydroxybutanoyl-CoA:NADP+ oxidoreductase | NADP + (S)-3-Hydroxybutyryl-CoA <=> NADPH + H+ + Acetoacetyl-CoA | cytosol | 1.1.1.157 | FNEB7-bin-4_CDS_3994 or FNEB7-bin-4_CDS_3994 | -
Catechol:oxygen 2,3-oxidoreductase(decyclizing) | O2 + Catechol <=> H+ + 2-Hydroxymuconic semialdehyde | cytosol | 1.13.11.2 | FNEB7-bin-4_CDS_4921 | -
2,3-dihydroxybenzenesulfonate 2,3-dioxygenase | H2O + O2 + 3-Sulfocatechol <=> 2 H+ + Sulfite + 2-Hydroxymuconate | cytosol | 1.13.11.2 | FNEB7-bin-4_CDS_4921 | -
4-Carboxymuconolactone carboxy-lyase | H+ + 4-Carboxymuconolactone => CO2 + 3-oxoadipate-enol-lactone | cytosol | 4.1.1.44 | FNEB7-bin-4_CDS_3875 | -

Genes: FNEB7-bin-4_CDS_3994, FNEB7-bin-4_CDS_4921, FNEB7-bin-4_CDS_3875

Subsystem: Benzoate degradation